One subsystem of AGORA2 Vibrio furnissii NCTC 11218, a genome-scale metabolic model of Vibrio furnissii NCTC 11218, version 2.01: 15 reactions and 13 genes.

1. Amylomaltase (maltotriose), EC 2.4.1.25
   Maltose + maltotriose => D-glucose + Maltotetraose  (cytosol)
   Genes: g.3645.peg.3225

2. Amylomaltase (maltotetraose), EC 2.4.1.25
   Maltose + Maltotetraose => D-glucose + maltopentaose  (cytosol)
   Genes: g.3645.peg.3225

3. Amylomaltase (maltopentaose), EC 2.4.1.25
   Maltose + maltopentaose => D-glucose + Maltohexaose  (cytosol)
   Genes: g.3645.peg.3225

4. Amylomaltase (maltohexaose), EC 2.4.1.25
   Maltose + Maltohexaose => D-glucose + maltoheptaose  (cytosol)
   Genes: g.3645.peg.3225

5. 1,4-beta-D-Glucan glucohydrolase, EC 3.2.1.21
   cellobiose + H2O => 2 D-glucose  (cytosol)
   Genes: g.3645.peg.2133

6. beta-glucoside kinase, cellobiose kinase
   ATP + cellobiose => 6-Phospho-beta-D-glucosyl-(1,4)-D-glucose + ADP + H+  (cytosol)
   Genes: g.3645.peg.1491

7. beta-fructofuranosidase, EC 3.2.1.26
   H2O + Sucrose 6-phosphate => D-Fructose + D-Glucose 6-phosphate  (cytosol)
   Genes: g.3645.peg.27

8. glycogen synthase (ADPGlc), EC 2.4.1.21
   ADP alpha-D-glucoside(2-) => ADP + Glycogen + H+  (cytosol)
   Genes: g.3645.peg.727

9. glycogen phosphorylase
   Glycogen + phosphate => D-Glucose 1-phosphate  (cytosol)
   Genes: g.3645.peg.3904

10. 3 phospho D glyceroyl phosphate alpha D glucose 1 phosphate 6 phosphotransferase
   3-Phospho-D-glyceroyl phosphate + D-Glucose 1-phosphate <=> 3-Phospho-D-glycerate + Alpha-D-Glucose 1,6-bisphosphate  (cytosol)
   Genes: g.3645.peg.4192

11. Alpha-Glucosidase, EC 3.2.1.20
   H2O + Maltose => 2 D-glucose  (cytosol)
   Genes: g.3645.peg.3339

12. maltose-6-phosphate hydrolase, EC 3.2.1.122
   H2O + Maltose 6-phosphate => D-Glucose 6-phosphate + D-glucose  (cytosol)

13. maltose O-acetyltransferase, EC 2.3.1.79
   Acetyl-CoA + Maltose <=> Acetyl-maltose + CoA  (cytosol)
   Genes: g.3645.peg.3747 or g.3645.peg.1723 or g.3645.peg.2238

14. trehalose-6-phosphate hydrolase, EC 3.2.1.93
   H2O + alpha,alpha-Trehalose 6-phosphate => D-Glucose 6-phosphate + D-glucose  (cytosol)
   Genes: g.3645.peg.1234

15. UDPglucose Pyrophosphohydrolase, EC 3.6.1.45, 3.6.1.8, 3.6.1.9
   H2O + UDPglucose => D-Glucose 1-phosphate + 2 H+ + UMP  (cytosol)
   Genes: g.3645.peg.223

Genes: g.3645.peg.3225, g.3645.peg.2133, g.3645.peg.1491, g.3645.peg.27, g.3645.peg.4192, g.3645.peg.3904, g.3645.peg.727, g.3645.peg.3339, g.3645.peg.3747, g.3645.peg.1723, g.3645.peg.2238, g.3645.peg.1234, g.3645.peg.223

Subsystem: Starch and sucrose metabolism